DrugDeletion (sysbiolux/ISB705MetabolicNetworkModeling): Citric acid cycle
Organism: Homo sapiens
8 reactions and 10 genes.

- H2O + Fumarate <=> (S)-Malate in the mitochondrion. Fumarase, Mitochondrial (EC 4.2.1.2), encoded by FH. PMID 16774737, 17111171, 17111172. IF. Biochemical
- NAD+ + (S)-Malate <=> H+ + NADH + Oxaloacetate in the mitochondrion. Malate Dehydrogenase, Mitochondrial (EC 1.1.1.37), encoded by MDH2 or MDH1. PMID 15565635, 9933076. IF. Biochemical
- NAD+ + Isocitric Acid => 2-Oxoglutarate + NADH + CO2 in the mitochondrion. Isocitrate Dehydrogenase (NAD+) (EC 1.1.1.41), encoded by (IDH3G and IDH3B and IDH3A) or (IDH3B and IDH3G and IDH3A) or (IDH3B and IDH3G and IDH3A) or (IDH3B and IDH3G and IDH3A) or (IDH3G and IDH3A and IDH3B) or (IDH3G and IDH3A and IDH3B). PMID 10601238, 14555658. The reaction may be reversible. Strathern shows the reactions as irreversible. IF. Biochemical, Genetic
- NADP+ + Isocitric Acid => 2-Oxoglutarate + CO2 + NADPH in the peroxisome. Isocitrate Dehydrogenase (NADP+) (EC 1.1.1.42), encoded by IDH1. PMID 10521434. Strathern indicates this reaction as irreversible. It may be reversible. Location is the peroxisomal matrix (MIPS). IF
- Citrate <=> Isocitric Acid in the cytosol. Aconitase (EC 4.2.1.3), encoded by IREB2 or ACO1. PMID 10419470, 17244191, 17244192. SMP. Biochemical
- NADP+ + Isocitric Acid => NADPH + 2-Oxoglutarate + CO2 in the cytosol. Isocitrate Dehydrogenase (NADP) (EC 1.1.1.42), encoded by IDH1. PMID 10521434. Two reactions (ICDH1 and ICDH2) for isocitrate dehydrogenase
- H2O + Fumarate <=> (S)-Malate in the cytosol. Fumarase (EC 4.2.1.2), encoded by FH.
- NAD+ + (S)-Malate <=> H+ + NADH + Oxaloacetate in the cytosol. Malate Dehydrogenase (EC 1.1.1.37), encoded by MDH1B or MDH1. PMID 15565635, 9933076.